# Fatty acid degradation - Variovorax paradoxus S110
KEGG pathway vap00071
Organism: Variovorax paradoxus S110 (Prokaryotes > Bacteria > Betaproteobacteria > Variovorax)
Projected from a reference pathway through KEGG orthologs, so not all of it need apply to this organism.
Class: Metabolism > Lipid metabolism

## beta-Oxidation (module M00087, complete in this genome)
Step 1: Palmitoyl-CoA => trans-Hexadec-2-enoyl-CoA. Palmitoyl-CoA + FAD <=> trans-Hexadec-2-enoyl-CoA + FADH2 (R01279, EC 1.3.8.7, 1.3.8.8, 1.3.99.-). Catalysed by acyl-CoA dehydrogenase: Vapar_1312, Vapar_2628, Vapar_4712, Vapar_6158, Vapar_6219, Vapar_5041; long-chain-acyl-CoA dehydrogenase: Vapar_5772, Vapar_0443; acyl-CoA dehydrogenase: Vapar_1437.
Step 2: trans-Hexadec-2-enoyl-CoA <=> (S)-3-Hydroxyhexadecanoyl-CoA. (S)-3-Hydroxyhexadecanoyl-CoA <=> trans-Hexadec-2-enoyl-CoA + H2O (R04738, EC 4.2.1.17). Catalysed by enoyl-CoA hydratase: Vapar_4646; 3-hydroxyacyl-CoA dehydrogenase / enoyl-CoA hydratase / 3-hydroxybutyryl-CoA epimerase: Vapar_5874.
Step 3: (S)-3-Hydroxyhexadecanoyl-CoA <=> 3-Oxopalmitoyl-CoA. (S)-3-Hydroxyhexadecanoyl-CoA + NAD+ <=> 3-Oxopalmitoyl-CoA + NADH + H+ (R04737, EC 1.1.1.35). Catalysed by 3-hydroxyacyl-CoA dehydrogenase / enoyl-CoA hydratase / 3-hydroxybutyryl-CoA epimerase: Vapar_5874; 3-hydroxyacyl-CoA dehydrogenase: Vapar_2925, Vapar_0844, Vapar_0812.
Step 4: 3-Oxopalmitoyl-CoA <=> Tetradecanoyl-CoA + Acetyl-CoA. Tetradecanoyl-CoA + Acetyl-CoA <=> CoA + 3-Oxopalmitoyl-CoA (R03991, EC 2.3.1.16). Catalysed by acetyl-CoA acyltransferase: Vapar_3455, Vapar_0814.
Step 5: Tetradecanoyl-CoA => trans-Tetradec-2-enoyl-CoA. Tetradecanoyl-CoA + FAD <=> trans-Tetradec-2-enoyl-CoA + FADH2 (R03990, EC 1.3.8.7, 1.3.8.8, 1.3.99.-). Catalysed by acyl-CoA dehydrogenase: Vapar_1312, Vapar_2628, Vapar_4712, Vapar_6158, Vapar_6219, Vapar_5041; long-chain-acyl-CoA dehydrogenase: Vapar_5772, Vapar_0443; acyl-CoA dehydrogenase: Vapar_1437.
Step 6: trans-Tetradec-2-enoyl-CoA <=> (S)-3-Hydroxytetradecanoyl-CoA. (S)-3-Hydroxytetradecanoyl-CoA <=> trans-Tetradec-2-enoyl-CoA + H2O (R04740, EC 4.2.1.17). Catalysed by enoyl-CoA hydratase: Vapar_4646; 3-hydroxyacyl-CoA dehydrogenase / enoyl-CoA hydratase / 3-hydroxybutyryl-CoA epimerase: Vapar_5874.
Step 7: (S)-3-Hydroxytetradecanoyl-CoA <=> 3-Oxotetradecanoyl-CoA. (S)-3-Hydroxytetradecanoyl-CoA + NAD+ <=> 3-Oxotetradecanoyl-CoA + NADH (R04739, EC 1.1.1.35). Catalysed by 3-hydroxyacyl-CoA dehydrogenase / enoyl-CoA hydratase / 3-hydroxybutyryl-CoA epimerase: Vapar_5874; 3-hydroxyacyl-CoA dehydrogenase: Vapar_2925, Vapar_0844, Vapar_0812.
Step 8: 3-Oxotetradecanoyl-CoA <=> Lauroyl-CoA + Acetyl-CoA. Lauroyl-CoA + Acetyl-CoA <=> CoA + 3-Oxotetradecanoyl-CoA (R03858, EC 2.3.1.16). Catalysed by acetyl-CoA acyltransferase: Vapar_3455, Vapar_0814.
Step 9: Lauroyl-CoA => 2-trans-Dodecenoyl-CoA. Lauroyl-CoA + FAD <=> 2-trans-Dodecenoyl-CoA + FADH2 (R03857, EC 1.3.8.7, 1.3.8.8, 1.3.99.-). Catalysed by acyl-CoA dehydrogenase: Vapar_1312, Vapar_2628, Vapar_4712, Vapar_6158, Vapar_6219, Vapar_5041; long-chain-acyl-CoA dehydrogenase: Vapar_5772, Vapar_0443; acyl-CoA dehydrogenase: Vapar_1437.
Step 10: 2-trans-Dodecenoyl-CoA <=> (S)-3-Hydroxydodecanoyl-CoA. (S)-3-Hydroxydodecanoyl-CoA <=> 2-trans-Dodecenoyl-CoA + H2O (R04170, EC 4.2.1.17). Catalysed by enoyl-CoA hydratase: Vapar_4646; 3-hydroxyacyl-CoA dehydrogenase / enoyl-CoA hydratase / 3-hydroxybutyryl-CoA epimerase: Vapar_5874.
Step 11: (S)-3-Hydroxydodecanoyl-CoA <=> 3-Oxododecanoyl-CoA. (S)-3-Hydroxydodecanoyl-CoA + NAD+ <=> 3-Oxododecanoyl-CoA + NADH + H+ (R04741, EC 1.1.1.35). Catalysed by 3-hydroxyacyl-CoA dehydrogenase / enoyl-CoA hydratase / 3-hydroxybutyryl-CoA epimerase: Vapar_5874; 3-hydroxyacyl-CoA dehydrogenase: Vapar_2925, Vapar_0844, Vapar_0812.
Step 12: 3-Oxododecanoyl-CoA <=> Decanoyl-CoA + Acetyl-CoA. Decanoyl-CoA + Acetyl-CoA <=> CoA + 3-Oxododecanoyl-CoA (R04742, EC 2.3.1.16). Catalysed by acetyl-CoA acyltransferase: Vapar_3455, Vapar_0814.
Step 13: Decanoyl-CoA => trans-Dec-2-enoyl-CoA. Decanoyl-CoA + FAD <=> trans-Dec-2-enoyl-CoA + FADH2 (R04754, EC 1.3.8.7, 1.3.8.8, 1.3.99.-). Catalysed by acyl-CoA dehydrogenase: Vapar_1312, Vapar_2628, Vapar_4712, Vapar_6158, Vapar_6219, Vapar_5041; long-chain-acyl-CoA dehydrogenase: Vapar_5772, Vapar_0443; acyl-CoA dehydrogenase: Vapar_1437.
Step 14: trans-Dec-2-enoyl-CoA <=> (S)-Hydroxydecanoyl-CoA. (S)-Hydroxydecanoyl-CoA <=> trans-Dec-2-enoyl-CoA + H2O (R04744, EC 4.2.1.17). Catalysed by enoyl-CoA hydratase: Vapar_4646; 3-hydroxyacyl-CoA dehydrogenase / enoyl-CoA hydratase / 3-hydroxybutyryl-CoA epimerase: Vapar_5874.
Step 15: (S)-Hydroxydecanoyl-CoA <=> 3-Oxodecanoyl-CoA. (S)-Hydroxydecanoyl-CoA + NAD+ <=> 3-Oxodecanoyl-CoA + NADH + H+ (R04743, EC 1.1.1.35). Catalysed by 3-hydroxyacyl-CoA dehydrogenase: Vapar_2925, Vapar_0844, Vapar_0812.
Step 16: 3-Oxodecanoyl-CoA <=> Octanoyl-CoA + Acetyl-CoA. Octanoyl-CoA + Acetyl-CoA <=> CoA + 3-Oxodecanoyl-CoA (R03778, EC 2.3.1.16). Catalysed by acetyl-CoA acyltransferase: Vapar_3455, Vapar_0814.
Step 17: Octanoyl-CoA => trans-Oct-2-enoyl-CoA. Octanoyl-CoA + FAD <=> trans-Oct-2-enoyl-CoA + FADH2 (R03777, EC 1.3.8.7, 1.3.8.8, 1.3.99.-). Catalysed by acyl-CoA dehydrogenase: Vapar_1312, Vapar_2628, Vapar_4712, Vapar_6158, Vapar_6219, Vapar_5041; long-chain-acyl-CoA dehydrogenase: Vapar_5772, Vapar_0443; acyl-CoA dehydrogenase: Vapar_1437.
Step 18: trans-Oct-2-enoyl-CoA <=> (S)-3-Hydroxyoctanoyl-CoA. (S)-3-Hydroxyoctanoyl-CoA <=> trans-Oct-2-enoyl-CoA + H2O (R04746, EC 4.2.1.17). Catalysed by enoyl-CoA hydratase: Vapar_4646; 3-hydroxyacyl-CoA dehydrogenase / enoyl-CoA hydratase / 3-hydroxybutyryl-CoA epimerase: Vapar_5874.
Step 19: (S)-3-Hydroxyoctanoyl-CoA <=> 3-Oxooctanoyl-CoA. (S)-3-Hydroxyoctanoyl-CoA + NAD+ <=> 3-Oxooctanoyl-CoA + NADH + H+ (R04745, EC 1.1.1.35). Catalysed by 3-hydroxyacyl-CoA dehydrogenase / enoyl-CoA hydratase / 3-hydroxybutyryl-CoA epimerase: Vapar_5874; 3-hydroxyacyl-CoA dehydrogenase: Vapar_2925, Vapar_0844, Vapar_0812.
Step 20: 3-Oxooctanoyl-CoA <=> Hexanoyl-CoA + Acetyl-CoA. Hexanoyl-CoA + Acetyl-CoA <=> CoA + 3-Oxooctanoyl-CoA (R04747, EC 2.3.1.16). Catalysed by acetyl-CoA acyltransferase: Vapar_3455, Vapar_0814.
Step 21: Hexanoyl-CoA => trans-Hex-2-enoyl-CoA. Hexanoyl-CoA + FAD <=> trans-Hex-2-enoyl-CoA + FADH2 (R04751, EC 1.3.8.1, 1.3.8.7, 1.3.8.8, 1.3.99.-). Catalysed by butyryl-CoA dehydrogenase: Vapar_4730; acyl-CoA dehydrogenase: Vapar_1312, Vapar_2628, Vapar_4712, Vapar_6158, Vapar_6219, Vapar_5041; long-chain-acyl-CoA dehydrogenase: Vapar_5772, Vapar_0443; acyl-CoA dehydrogenase: Vapar_1437.
Step 22: trans-Hex-2-enoyl-CoA <=> (S)-Hydroxyhexanoyl-CoA. (S)-Hydroxyhexanoyl-CoA <=> trans-Hex-2-enoyl-CoA + H2O (R04749, EC 4.2.1.17). Catalysed by enoyl-CoA hydratase: Vapar_4646; 3-hydroxyacyl-CoA dehydrogenase / enoyl-CoA hydratase / 3-hydroxybutyryl-CoA epimerase: Vapar_5874.
Step 23: (S)-Hydroxyhexanoyl-CoA <=> 3-Oxohexanoyl-CoA. (S)-Hydroxyhexanoyl-CoA + NAD+ <=> 3-Oxohexanoyl-CoA + NADH + H+ (R04748, EC 1.1.1.35). Catalysed by 3-hydroxyacyl-CoA dehydrogenase / enoyl-CoA hydratase / 3-hydroxybutyryl-CoA epimerase: Vapar_5874; 3-hydroxyacyl-CoA dehydrogenase: Vapar_2925, Vapar_0844, Vapar_0812.
Step 24: 3-Oxohexanoyl-CoA <=> Butanoyl-CoA + Acetyl-CoA. Acetyl-CoA + Butanoyl-CoA <=> CoA + 3-Oxohexanoyl-CoA (R01177, EC 2.3.1.16, 2.3.1.9). Catalysed by acetyl-CoA C-acetyltransferase: Vapar_5341, Vapar_2023, Vapar_5873, Vapar_4732, Vapar_5670, Vapar_1841, Vapar_2923, Vapar_0445, Vapar_5357, Vapar_0843; acetyl-CoA acyltransferase: Vapar_3455, Vapar_0814.
Step 25: Butanoyl-CoA => Crotonoyl-CoA. Butanoyl-CoA + FAD <=> FADH2 + Crotonoyl-CoA (R01175, EC 1.3.8.1, 1.3.8.7, 1.3.99.-). Catalysed by butyryl-CoA dehydrogenase: Vapar_4730; acyl-CoA dehydrogenase: Vapar_1312, Vapar_2628, Vapar_4712, Vapar_6158, Vapar_6219, Vapar_5041; acyl-CoA dehydrogenase: Vapar_1437.
Step 26: Crotonoyl-CoA <=> (S)-3-Hydroxybutanoyl-CoA. (S)-3-Hydroxybutanoyl-CoA <=> Crotonoyl-CoA + H2O (R03026, EC 4.2.1.17). Catalysed by enoyl-CoA hydratase: Vapar_4646; 3-hydroxyacyl-CoA dehydrogenase / enoyl-CoA hydratase / 3-hydroxybutyryl-CoA epimerase: Vapar_5874.
Step 27: (S)-3-Hydroxybutanoyl-CoA <=> Acetoacetyl-CoA. (S)-3-Hydroxybutanoyl-CoA + NAD+ <=> Acetoacetyl-CoA + NADH + H+ (R01975, EC 1.1.1.35). Catalysed by 3-hydroxyacyl-CoA dehydrogenase / enoyl-CoA hydratase / 3-hydroxybutyryl-CoA epimerase: Vapar_5874; 3-hydroxyacyl-CoA dehydrogenase: Vapar_2925, Vapar_0844, Vapar_0812.
Step 28: Acetoacetyl-CoA <=> Acetyl-CoA. 2 Acetyl-CoA <=> CoA + Acetoacetyl-CoA (R00238, EC 2.3.1.16, 2.3.1.9). Catalysed by acetyl-CoA C-acetyltransferase: Vapar_5341, Vapar_2023, Vapar_5873, Vapar_4732, Vapar_5670, Vapar_1841, Vapar_2923, Vapar_0445, Vapar_5357, Vapar_0843; acetyl-CoA acyltransferase: Vapar_3455, Vapar_0814.

## Further reactions
Hexadecanoic acid <=> Palmitoyl-CoA. ATP + Hexadecanoic acid + CoA <=> AMP + Palmitoyl-CoA + Diphosphate (R01280, EC 6.2.1.3). Catalysed by long-chain-fatty-acid---CoA ligase: Vapar_5352, Vapar_0394, Vapar_4793, Vapar_4936, Vapar_5006, Vapar_1316, Vapar_4884, Vapar_4769.
(S)-3-Hydroxybutanoyl-CoA <=> (R)-3-Hydroxybutanoyl-CoA (R03276, EC 5.1.2.3). Catalysed by 3-hydroxyacyl-CoA dehydrogenase / enoyl-CoA hydratase / 3-hydroxybutyryl-CoA epimerase: Vapar_5874.
Glutaryl-CoA => Crotonoyl-CoA. Glutaryl-CoA + FAD <=> FADH2 + Crotonoyl-CoA + CO2 (R02487, EC 1.3.8.6). Catalysed by glutaryl-CoA dehydrogenase: Vapar_0118.
Primary alcohol <=> Aldehyde. Primary alcohol + NAD+ <=> Aldehyde + NADH + H+ (R00623, EC 1.1.1.1). Catalysed by S-(hydroxymethyl)glutathione dehydrogenase / alcohol dehydrogenase: Vapar_1703.
Aldehyde <=> Fatty acid. Aldehyde + NAD+ + H2O <=> Fatty acid + NADH + H+ (R00631, EC 1.2.1.3). Catalysed by aldehyde dehydrogenase (NAD+): Vapar_1651, Vapar_6271, Vapar_2344, Vapar_5977.
Fatty acid => alpha-Hydroxy fatty acid. [Reduced NADPH---hemoprotein reductase] + Fatty acid + Oxygen <=> alpha-Hydroxy fatty acid + [Oxidized NADPH---hemoprotein reductase] + H2O (R04121, EC 1.14.14.1). Catalysed by cytochrome P450 / NADPH-cytochrome P450 reductase: Vapar_4796.
Oxidized rubredoxin => Reduced rubredoxin. 2 Reduced rubredoxin + NAD+ + H+ <=> 2 Oxidized rubredoxin + NADH (R02000, EC 1.18.1.3). Catalysed by 3-phenylpropionate/trans-cinnamate dioxygenase ferredoxin reductase component: Vapar_4035, Vapar_4289, Vapar_5346.

## Modules complete in this genome
beta-Oxidation, acyl-CoA synthesis (M00086)
beta-Oxidation (M00087)
